One subsystem of Tepidimicrobiaceae_MAG_04__testmultiplegenomes_RAST_fbamodel_SEED_model (TheMEMOLab/SalmonMicrobialGenomeAtlas_SMGA), a genome-scale metabolic model of an organism or community that the file does not name: 4 reactions and 3 genes.
The model file names no subsystems; reactions are grouped by the subsystem or pathway that their identifiers have in BiGG, VMH, KEGG or MetaCyc, so a group may be only a fragment of its pathway.

1. S-(hydroxymethyl)glutathione synthase, EC 4.4.1.22
   GSH + Formaldehyde ⇌ S-(Hydroxymethyl)glutathione  (cytosol_0)
   Genes: unknown gene

2. ATP:D-fructose-6-phosphate 1-phosphotransferase, EC 2.7.1.11
   ATP + D-fructose-6-phosphate → ADP + H+ + D-fructose-1,6-bisphosphate  (cytosol_0)
   Genes: Tepidimicrobiaceae_MAG_04__testmultiplegenomes.RAST.CDS.1833

3. D-Fructose-1,6-bisphosphate 1-phosphohydrolase, EC 3.1.3.11
   H2O + D-fructose-1,6-bisphosphate → Phosphate + D-fructose-6-phosphate  (cytosol_0)
   Genes: Tepidimicrobiaceae_MAG_04__testmultiplegenomes.RAST.CDS.359

4. D fructose 1 6 bisphosphate D glyceraldehyde 3 phosphate lyase glycerone phosphate forming, EC 4.1.2.13
   D-fructose-1,6-bisphosphate ⇌ Glycerone-phosphate + Glyceraldehyde3-phosphate  (cytosol_0)
   Genes: Tepidimicrobiaceae_MAG_04__testmultiplegenomes.RAST.CDS.523

Genes: Tepidimicrobiaceae_MAG_04__testmultiplegenomes.RAST.CDS.1833, Tepidimicrobiaceae_MAG_04__testmultiplegenomes.RAST.CDS.359, Tepidimicrobiaceae_MAG_04__testmultiplegenomes.RAST.CDS.523

Subsystem: Methane metabolism